AGORA2 Prevotella maculosa DSM 19339 JCM 15638: Drug metabolism
Organism: Prevotella maculosa DSM 19339 JCM 15638
4 reactions and 2 genes.
Reactions are grouped by the subsystem they have in other AGORA2 strains.

1. Cytidine Deaminase (Gemcitabine)
   Gemcitabine + H2O + H+ => 2,2-Difluorodeoxyuridine + Ammonium  (cytoplasm)
   Genes: 1122986.3.1855.peg

2. B-Galactosidase (Lactulose), Extracellular, periplasmatic
   H2O + Lactulose => D-Fructose + D-Galactose  (periplasm)

3. Pyrimidine-Nucleoside Phosphorylase (Brivudine)
   2 Brivudine + O2 + 2 phosphate => 2 (E)-5-(2-Bromovinyl)Uracil + 2 alpha-D-Ribose 1-phosphate  (cytoplasm)
   Genes: 1122986.3.1040_17.peg

4. Pyrimidine-Nucleoside Phosphorylase (Sorivudine)
   phosphate + Sorivudine => (E)-5-(2-Bromovinyl)Uracil + alpha-D-Ribose 1-phosphate  (cytoplasm)
   Genes: 1122986.3.1040_17.peg